AGORA2 Bacillus atrophaeus Detrick 1: Aminobenzoate degradation
Organism: Bacillus atrophaeus Detrick 1
4 reactions and 9 genes.

1. 4 hydroxybenzoate carboxy lyase phenol forming
   4-hydroxybenzoate + H+ ⇌ CO2 + Phenol  (cytosol)
   Genes: WP_003327937.1 or BATRDET1_RS02310

2. 4-Nitrophenyl phosphate phosphohydrolase, EC 3.1.3.1, 3.1.3.2, 3.1.3.41
   4-nitrophenyl phosphate(2-) + H2O → H+ + phosphate + 4-Hydroxynitrobenzene, p-Nitrophenol  (cytosol)
   Genes: WP_003327981.1 or BATRDET1_RS20260 or BATRDET1_RS01260 or WP_003327819.1 or WP_034718108.1

3. Acylamide aminohydrolase, EC 3.5.1.4
   Benzamide + H2O → benzoate + Ammonium  (cytosol)
   Genes: BATRDET1_RS06440

4. Mandelonitrile benzaldehyde-lyase
   Benzaldehyde cyanohydrin ⇌ Benzaldehyde + hydrogen cyanide  (cytosol)
   Genes: WP_003325673.1

Genes: WP_003327937.1, BATRDET1_RS02310, WP_003327981.1, BATRDET1_RS20260, BATRDET1_RS01260, WP_003327819.1, WP_034718108.1, BATRDET1_RS06440, WP_003325673.1